Achromobacter xylosoxidans GCA_003293615.1 (cristalzucsd/Achromobacter_xylosoxidans): Threonine and Lysine Metabolism
Organism: Achromobacter xylosoxidans
19 reactions and 23 genes.
The model file names no subsystems; reactions are grouped by the subsystem or pathway that their identifiers have in BiGG, VMH, KEGG or MetaCyc, so a group may be only a fragment of its pathway.

1. Succinyl-diaminopimelate desuccinylase (SDPDS), EC 3.5.1.18
   N-Succinyl-LL-2,6-diaminoheptanedioate + H2O -> LL-2,6-Diaminoheptanedioate + Succinate  (cytoplasm)
   Genes: G_AXA80410__46__1 [AXA80410.1]
   Rhea 22611, 22608; KEGG R02734; MetaNetX MNXR104300

2. Diaminopimelate epimerase (DAPE), EC 5.1.1.7
   LL-2,6-Diaminoheptanedioate <-> Meso-2,6-Diaminoheptanedioate  (cytoplasm)
   Genes: G_AXA79950__46__1 [AXA79950.1]
   Rhea 15396, 15395; KEGG R02735; MetaNetX MNXR97143

3. Diaminopimelate decarboxylase (DAPDC), EC 4.1.1.20
   H+ + Meso-2,6-Diaminoheptanedioate -> L-Lysine + CO2  (cytoplasm)
   Genes: G_AXA78598__46__1 [AXA78598.1] or G_AXA80050__46__1 [AXA80050.1]
   Rhea 15101, 15104; KEGG R00451; MetaNetX MNXR97141

4. Lysine decarboxylase (LYSDC), EC 4.1.1.18
   H+ + L-Lysine -> 1,5-Diaminopentane + CO2  (cytoplasm)
   Genes: G_AXA79845__46__1 [AXA79845.1]
   Rhea 22353, 22354; KEGG R00462; MetaNetX MNXR101256

5. Lysine 2,3-aminomutase (LYSAM), EC 5.4.3.2
   L-Lysine <-> (3S)-3,6-Diaminohexanoate  (cytoplasm)
   Genes: G_AXA78015__46__1 [AXA78015.1]
   Rhea 19177, 19180; KEGG R00461; MetaNetX MNXR101254

6. Aspartate kinase (ASPK), EC 2.7.2.4
   L-Aspartate + ATP <-> ADP + 4-Phospho-L-aspartate  (cytoplasm)
   Genes: G_AXA79166__46__1 [AXA79166.1]
   Rhea 23779, 23777; KEGG R00480; MetaNetX MNXR96085

7. Aspartate-semialdehyde dehydrogenase (ASAD), EC 1.2.1.11
   L-Aspartate 4-semialdehyde + Phosphate + Nicotinamide adenine dinucleotide phosphate <-> H+ + Nicotinamide adenine dinucleotide phosphate - reduced + 4-Phospho-L-aspartate  (cytoplasm)
   Genes: G_AXA76724__46__1 [AXA76724.1]
   Rhea 24285, 24284; KEGG R02291; MetaNetX MNXR96039

8. Homoserine dehydrogenase (NADPH) (HSDy), EC 1.1.1.3
   L-Homoserine + Nicotinamide adenine dinucleotide phosphate <-> H+ + L-Aspartate 4-semialdehyde + Nicotinamide adenine dinucleotide phosphate - reduced  (cytoplasm)
   Genes: G_AXA80219__46__1 [AXA80219.1] or G_AXA77070__46__1 [AXA77070.1]
   Rhea 15761, 15764; KEGG R01775; MetaNetX MNXR100734

9. Dihydrodipicolinate synthase (DHDPS)
   L-Aspartate 4-semialdehyde + Pyruvate -> H+ + 2 H2O + 2,3-Dihydrodipicolinate  (cytoplasm)
   Genes: G_AXA79109__46__1 [AXA79109.1]
   Rhea 14846, 14848; MetaNetX MNXR125801

10. Dihydrodipicolinate reductase (NADPH) (DHDPRy), EC 1.3.1.26
   H+ + Nicotinamide adenine dinucleotide phosphate - reduced + 2,3-Dihydrodipicolinate -> Nicotinamide adenine dinucleotide phosphate + 2,3,4,5-Tetrahydrodipicolinate  (cytoplasm)
   Genes: G_AXA75974__46__1 [AXA75974.1]
   MetaNetX MNXR134418

11. Tetrahydrodipicolinate succinylase (THDPS), EC 2.3.1.117
   H2O + 2,3,4,5-Tetrahydrodipicolinate + Succinyl-CoA -> N-Succinyl-2-L-amino-6-oxoheptanedioate + Coenzyme A  (cytoplasm)
   Genes: G_AXA75384__46__1 [AXA75384.1] or G_AXA78526__46__1 [AXA78526.1]
   Rhea 17325, 17327; KEGG R04365; MetaNetX MNXR104806

12. Succinyldiaminopimelate transaminase (SDPTA), EC 2.6.1.17
   2-Oxoglutarate + N-Succinyl-LL-2,6-diaminoheptanedioate <-> L-Glutamate + N-Succinyl-2-L-amino-6-oxoheptanedioate  (cytoplasm)
   Genes: G_AXA78525__46__1 [AXA78525.1]
   Rhea 11960, 11961; KEGG R04475; MetaNetX MNXR104301

13. L-allo-Threonine Aldolase (THRA2)
   L-Allo-threonine -> Glycine + Acetaldehyde  (cytoplasm)
   Genes: G_AXA75638__46__1 [AXA75638.1] or G_AXA76238__46__1 [AXA76238.1]

14. Homoserine kinase (HSK), EC 2.7.1.39
   L-Homoserine + ATP -> H+ + ADP + O-Phospho-L-homoserine  (cytoplasm)
   Genes: G_AXA76704__46__1 [AXA76704.1]
   Rhea 13985, 13987; KEGG R01771; MetaNetX MNXR100737

15. Threonine synthase (THRS), EC 4.2.3.1
   H2O + O-Phospho-L-homoserine -> L-Threonine + Phosphate  (cytoplasm)
   Genes: G_AXA76497__46__1 [AXA76497.1]
   Rhea 10842, 10841; KEGG R01466; MetaNetX MNXR104846

16. Threonine aldolase (THRA), EC 4.1.2.5, 4.1.2.48
   L-Threonine -> Glycine + Acetaldehyde  (cytoplasm)
   Genes: G_AXA74998__46__1 [AXA74998.1] or G_AXA75380__46__1 [AXA75380.1] or G_AXA76238__46__1 [AXA76238.1]
   Rhea 19625, 19626; KEGG R00751; MetaNetX MNXR104833

17. L-allo-threonine dehydrogenase (ATHRDHr), EC 1.1.1.381
   Nicotinamide adenine dinucleotide phosphate + L-Allo-threonine <-> H+ + L-2-Amino-3-oxobutanoate + Nicotinamide adenine dinucleotide phosphate - reduced  (cytoplasm)
   Genes: G_AXA75382__46__1 [AXA75382.1]
   Rhea 30057, 30058; KEGG R10851; MetaNetX MNXR96121

18. L-2-amino-3-oxobutanoate decarboxylation (spontaneous) (AOBUTDs), EC 1.1.1.381
   H+ + L-2-Amino-3-oxobutanoate -> Aminoacetone + CO2  (cytoplasm)
   Genes: none (spontaneous)
   Rhea 25654, 25655; KEGG R03758; MetaNetX MNXR95851

19. Aminopropanol dehydrogenase reversible (APPLDHr), EC 2.3.1.37, 1.1.1.75
   H+ + Aminoacetone + Nicotinamide adenine dinucleotide - reduced <-> Nicotinamide adenine dinucleotide + 1-Aminopropan-2-ol  (cytoplasm)
   Genes: G_AXA78883__46__1 [AXA78883.1]
   Rhea 16520, 16519; KEGG R03759; MetaNetX MNXR95894

Genes: G_AXA80410__46__1, G_AXA79950__46__1, G_AXA76497__46__1, G_AXA79109__46__1, G_AXA79166__46__1, G_AXA76724__46__1, G_AXA78598__46__1, G_AXA80050__46__1, G_AXA80219__46__1, G_AXA77070__46__1, G_AXA79845__46__1, G_AXA75384__46__1, G_AXA78526__46__1, G_AXA75638__46__1, G_AXA76238__46__1, G_AXA74998__46__1, G_AXA75380__46__1, G_AXA75974__46__1, G_AXA78883__46__1, G_AXA76704__46__1, G_AXA78015__46__1, G_AXA75382__46__1, G_AXA78525__46__1